One subsystem of Lactobacillus paracasei strain Lpc-37 (Tjmoutinho/Lactobacillus), a genome-scale metabolic model of Lacticaseibacillus paracasei: 8 reactions and 6 genes.
The model file names no subsystems; reactions are grouped by the subsystem or pathway that their identifiers have in BiGG, VMH, KEGG or MetaCyc, so a group may be only a fragment of its pathway.

reaction | equation | compartment | EC | gene rule | PMID
Acetyl-L,L-diaminopimelate aminotransferase | 2-Oxoglutarate + N-acetyl-LL-2,6-diaminopimelate <=> L-Glutamate + L-2-Acetamido-6-oxopimelate | cytosol | 2.6.1.- | 1597_._137_._peg_._1022 or 1597_._137_._peg_._2789 | -
Acetyl-CoA:L-2,3,4,5-tetrahydrodipicolinate N2-acetyltransferase | H2O + Acetyl-CoA + tetrahydrodipicolinate <=> CoA + L-2-Acetamido-6-oxopimelate | cytosol | 2.3.1.89 | 1597_._137_._peg_._1918 | -
N6-Acetyl-LL-2,6-diaminoheptanedioate amidohydrolase | H2O + N-acetyl-LL-2,6-diaminopimelate <=> Acetate + LL-2,6-Diaminopimelate | cytosol | 3.5.1.47 | 1597_._137_._peg_._1917 | -
LL-2,6-Diaminoheptanedioate 2-epimerase | LL-2,6-Diaminopimelate <=> meso-2,6-Diaminopimelate | cytosol | 5.1.1.7 | 1597_._137_._peg_._1921 | -
meso-2,6-diaminoheptanedioate carboxy-lyase (L-lysine-forming) | H+ + meso-2,6-Diaminopimelate <=> CO2 + L-Lysine | cytosol | 4.1.1.20 | 1597_._137_._peg_._1919 | -
UDP-N-acetylmuramoyl-L-alanyl-D-glutamate:(L)-meso-2,6-diaminoheptanedioate gamma-ligase (ADP-forming) | ATP + meso-2,6-Diaminopimelate + UDP-N-acetylmuramoyl-L-alanyl-D-glutamate => ADP + Phosphate + H+ + UDP-N-acetylmuramoyl-L-alanyl-D-gamma-glutamyl-meso-2-6-diaminopimelate | cytosol | 6.3.2.13 | - | -
UDP-N-acetylmuramoyl-L-alanyl-D-glutamyl-meso-2,6-diaminoheptanedioate:D-alanyl-D-alanine ligase(ADP-forming) | ATP + Ala-Ala + UDP-N-acetylmuramoyl-L-alanyl-D-gamma-glutamyl-meso-2-6-diaminopimelate => ADP + Phosphate + H+ + UDP-N-acetylmuramoyl-L-alanyl-D-glutamyl-6-carboxy-L-lysyl-D-alanyl- D-alanine | cytosol | 6.3.2.10, 6.3.2.15 | - | -
rxn03012 | L-2-Amino-6-oxopimelate => H2O + H+ + tetrahydrodipicolinate | cytosol | 3.5.99.- | - | -

Genes: 1597_._137_._peg_._1022, 1597_._137_._peg_._2789, 1597_._137_._peg_._1918, 1597_._137_._peg_._1921, 1597_._137_._peg_._1917, 1597_._137_._peg_._1919

Subsystem: Lysine biosynthesis